One subsystem of 1260223.3 (emmamglass/PATHGENN), a genome-scale metabolic model of Chlamydia trachomatis IU888: 3 reactions and 4 genes.
The model file names no subsystems; reactions are grouped by the subsystem or pathway that their identifiers have in BiGG, VMH, KEGG or MetaCyc, so a group may be only a fragment of its pathway.
Gene identifiers with a prefix, such as pcu:PC_RS01605, appear to be sequence matches in KEGG and can belong to other species.

- beta-D-Glucose 1-phosphate ⇌ beta-D-Glucose 6-phosphate in the cytosol. beta-D-Glucose 1-phosphate 1,6-phosphomutase (EC 5.4.2.6), encoded by pcu:PC_RS01605.
- ATP + Glucose-1-phosphate → ADPglucose + PPi in the cytosol. Adenosine Diphosphate Glucose Pyrophosphorylase (EC 2.7.7.27), encoded by ctr:CT_489.
- Amylose + Glucose-1-phosphate ⇌ Starch + Phosphate in the cytosol. 1,4-alpha-D-Glucan:orthophosphate alpha-D-glucosyltransferase (EC 2.4.1.1), encoded by ctg:E11023_01280 or ctg:E11023_00455.

Subsystem: Starch and sucrose metabolism